Heavy Metal Tolerance in an organism or community that the file does not name
Subsystem of SRR9206217.asm1 (Gibbons-Lab/2021_microbiome_course_data), a genome-scale metabolic model of an organism or community that the file does not name. It holds 4 reactions and 2 genes.
The model file names no subsystems; reactions are grouped by the subsystem or pathway that their identifiers have in BiGG, VMH, KEGG or MetaCyc, so a group may be only a fragment of its pathway.

1. Cadmium  Cd2  transport out via proton antiport  cytosolexternal (CD2t5)
   Cadmium [cytosol] + H+ [periplasm] -> Cadmium [extracellular space] + H+ [cytosol]
   Genes: k141_104_33

2. Cadmium  Cd2  transport out via proton antiport  periplasmexternal (CD2t6)
   Cadmium [periplasm] + H+ [periplasm] -> Cadmium [extracellular space] + H+ [cytosol]
   Genes: k141_104_33

3. Zinc  Zn2  transport out via proton antiport  cytosolexternal (ZN2t5)
   H+ [periplasm] + Zinc [cytosol] -> H+ [cytosol] + Zinc [extracellular space]
   Genes: k141_104_33 or k141_143_39

4. Zinc  Zn2  transport out via proton antiport  periplasmexternal (ZN2t6)
   H+ [periplasm] + Zinc [periplasm] -> H+ [cytosol] + Zinc [extracellular space]
   Genes: k141_104_33 or k141_143_39

Genes: k141_104_33, k141_143_39